One subsystem of Achromobacter xylosoxidans GCA_001299215.1 (cristalzucsd/Achromobacter_xylosoxidans), a genome-scale metabolic model of Achromobacter xylosoxidans: 43 reactions and 41 genes.
The model file names no subsystems; reactions are grouped by the subsystem or pathway that their identifiers have in BiGG, VMH, KEGG or MetaCyc, so a group may be only a fragment of its pathway.

1. Acyl-CoA dehydrogenase (octadecanoyl-CoA)
   Stearoyl-CoA (n-C18:0CoA) + FAD <-> FADH2 + Trans-Octadec-2-enoyl-CoA  (cytoplasm)
   Genes: G_CUJ81181__46__1
   Rhea 40846, 47240; MetaNetX MNXR95317

2. 3-hydroxyacyl-CoA dehydratase (3-hydroxyoctadecanoyl-CoA), EC 4.2.1.134, 4.2.1.17
   (S)-3-Hydroxyoctadecanoyl-CoA <-> Trans-Octadec-2-enoyl-CoA + H2O  (cytoplasm)
   Genes: G_CUK15938__46__1 or G_CUK15929__46__1 or G_CUK22624__46__1 or G_CUK14059__46__1 or G_CUK13936__46__1 or G_CUK17115__46__1 or G_CUK05657__46__1 or G_CUJ87207__46__1 or G_CUJ85875__46__1 or G_CUJ85007__46__1 or G_CUJ81173__46__1 or G_CUJ81109__46__1 or G_CUJ90438__46__1
   MetaNetX MNXR97893

3. 3-cis-2-trans-enoyl-CoA isomerase, EC 5.3.3.8
   Octadecenoyl-CoA (n-C18:1CoA) <-> Trans-Octadec-2-enoyl-CoA  (cytoplasm)
   Genes: G_CUJ81173__46__1
   MetaNetX MNXR96942

4. Acyl-CoA dehydrogenase (dodecanoyl-CoA), EC 1.3.99.3, 1.3.99.-, 1.3.3.6, 1.3.8.8, 1.3.8.7
   Dodecanoyl-CoA (n-C12:0CoA) + FAD <-> FADH2 + Trans-Dodec-2-enoyl-CoA  (cytoplasm)
   Genes: G_CUK13949__46__1 or G_CUJ87192__46__1 or G_CUK21781__46__1
   Rhea 47298, 47296; KEGG R03857; MetaNetX MNXR95299

5. 3-hydroxyacyl-CoA dehydratase (3-hydroxydodecanoyl-CoA), EC 4.2.1.17, 4.2.1.74
   (S)-3-Hydroxydodecanoyl-CoA <-> H2O + Trans-Dodec-2-enoyl-CoA  (cytoplasm)
   Genes: G_CUK15938__46__1 or G_CUK15929__46__1 or G_CUK22624__46__1 or G_CUK14059__46__1 or G_CUK13936__46__1 or G_CUK17115__46__1 or G_CUK05657__46__1 or G_CUJ87207__46__1 or G_CUJ85875__46__1 or G_CUJ85007__46__1 or G_CUJ81173__46__1 or G_CUJ81109__46__1 or G_CUJ90438__46__1
   Rhea 31078, 31075; KEGG R04170; MetaNetX MNXR97890

6. Acyl-CoA dehydrogenase (octanoyl-CoA), EC 1.3.99.3, 1.3.99.-, 1.3.3.6, 1.3.8.8, 1.3.8.7
   Octanoyl-CoA (n-C8:0CoA) + FAD <-> FADH2 + Trans-Oct-2-enoyl-CoA  (cytoplasm)
   Genes: G_CUK13949__46__1 or G_CUJ87192__46__1 or G_CUK21781__46__1
   Rhea 48182, 30945; KEGG R03777; MetaNetX MNXR95304

7. 3-hydroxyacyl-CoA dehydratase (3-hydroxyoctanoyl-CoA), EC 4.2.1.17, 4.2.1.74
   (S)-3-Hydroxyoctanoyl-CoA <-> H2O + Trans-Oct-2-enoyl-CoA  (cytoplasm)
   Genes: G_CUK15938__46__1 or G_CUK15929__46__1 or G_CUK15929__46__1 or G_CUK22624__46__1 or G_CUK22624__46__1 or G_CUK22624__46__1 or G_CUK17115__46__1 or G_CUK17115__46__1 or G_CUJ87207__46__1 or G_CUJ85875__46__1 or G_CUJ85875__46__1 or G_CUJ81173__46__1 or G_CUJ81165__46__1 or G_CUJ81109__46__1 or G_CUJ90438__46__1
   Rhea 31202, 31200; KEGG R04746; MetaNetX MNXR97888

8. Acyl-CoA dehydrogenase (hexanoyl-CoA), EC 1.3.99.3
   Hexanoyl-CoA (n-C6:0CoA) + FAD <-> FADH2 + Trans-Hex-2-enoyl-CoA  (cytoplasm)
   Genes: G_CUJ81181__46__1
   MetaNetX MNXR95303

9. 3-hydroxyacyl-CoA dehydratase (3-hydroxyhexanoyl-CoA), EC 4.2.1.17, 4.2.1.74
   (S)-3-Hydroxyhexanoyl-CoA <-> Trans-Hex-2-enoyl-CoA + H2O  (cytoplasm)
   Genes: G_CUK15938__46__1 or G_CUK15929__46__1 or G_CUK15929__46__1 or G_CUK22624__46__1 or G_CUK22624__46__1 or G_CUK22624__46__1 or G_CUK17115__46__1 or G_CUK17115__46__1 or G_CUJ87207__46__1 or G_CUJ85875__46__1 or G_CUJ85875__46__1 or G_CUJ81173__46__1 or G_CUJ81165__46__1 or G_CUJ81109__46__1 or G_CUJ90438__46__1
   Rhea 30548, 30547; KEGG R04749; MetaNetX MNXR97886

10. Acyl-CoA dehydrogenase (decanoyl-CoA), EC 1.3.99.3
   Decanoyl-CoA (n-C10:0CoA) + FAD <-> FADH2 + Trans-Dec-2-enoyl-CoA  (cytoplasm)
   Genes: G_CUJ81181__46__1
   MetaNetX MNXR95298

11. 3-hydroxyacyl-CoA dehydratase (3-hydroxydecanoyl-CoA), EC 4.2.1.17, 4.2.1.74
   (S)-3-Hydroxydecanoyl-CoA <-> Trans-Dec-2-enoyl-CoA + H2O  (cytoplasm)
   Rhea 31193, 31191; KEGG R04744; MetaNetX MNXR97889

12. Acyl-CoA dehydrogenase (tetradecanoyl-CoA), EC 1.3.99.3, 1.3.8.9, 1.3.99.-, 1.3.3.6, 1.3.8.8, 1.3.8.7
   Tetradecanoyl-CoA (n-C14:0CoA) + FAD <-> FADH2 + Trans-Tetradec-2-enoyl-CoA  (cytoplasm)
   Genes: G_CUK13949__46__1 or G_CUJ87192__46__1 or G_CUK21781__46__1
   Rhea 28361, 28358; KEGG R03990; MetaNetX MNXR95300

13. 3-hydroxyacyl-CoA dehydratase (3-hydroxytetradecanoyl-CoA), EC 4.2.1.17, 4.2.1.74
   (S)-3-Hydroxytetradecanoyl-CoA <-> H2O + Trans-Tetradec-2-enoyl-CoA  (cytoplasm)
   Rhea 31173, 31171; KEGG R04740; MetaNetX MNXR97891

14. 3-cis-2-trans-enoyl-CoA isomerase, EC 5.3.3.8
   Tetradecenoyl-CoA (n-C14:1CoA) <-> Trans-Tetradec-2-enoyl-CoA  (cytoplasm)
   Genes: G_CUJ81173__46__1
   MetaNetX MNXR96940

15. 3-hydroxyacyl-CoA dehydrogenase (3-oxooctadecanoyl-CoA), peroxisomal, EC 1.1.1.35
   H+ + 3-Oxooctadecanoyl-CoA + NADH <-> (S)-3-Hydroxyoctadecanoyl-CoA + NAD+  (cytoplasm)
   Genes: G_CUK15892__46__1 or G_CUK17027__46__1 or G_CUJ81165__46__1 or G_CUK21578__46__1
   MetaNetX MNXR100549

16. Acetyl-CoA acyltransferase (hexadecanoyl-CoA), (r)
   3-Oxooctadecanoyl-CoA + CoA <-> Acetyl-CoA + Palmitoyl-CoA (n-C16:0CoA)  (cytoplasm)
   Genes: G_CUJ81177__46__1 or G_CUJ84125__46__1
   Rhea 35282, 35280; MetaNetX MNXR95204

17. Acetyl-CoA carboxylase, EC 6.4.1.2
   Acetyl-CoA + ATP + Bicarbonate -> H+ + ADP + Phosphate + Malonyl CoA  (cytoplasm)
   Genes: (G_CUK11819__46__1 and G_CUK22115__46__1) or G_CUK22422__46__1 or G_CUJ97796__46__1
   Rhea 11308, 11311; KEGG R00742; MetaNetX MNXR95219

18. Malonyl-CoA-ACP transacylase, EC 2.3.1.85, 2.3.1.86, 2.3.1.0, 2.3.1.39, 2.3.1.-
   Malonyl CoA + Acyl carrier protein <-> Malonyl-[acyl-carrier protein] + CoA  (cytoplasm)
   Genes: G_CUK11734__46__1
   KEGG R01626; MetaNetX MNXR101421

19. Beta-ketoacyl-ACP synthase, EC 2.3.1.180, 2.3.1.85, 2.3.1.86, 2.3.1.179, 2.3.1.-, 2.3.1.41
   H+ + Acetyl-ACP + Malonyl-[acyl-carrier protein] -> Acetoacetyl-ACP + CO2 + Acyl carrier protein  (cytoplasm)
   Genes: G_CUK11713__46__1
   KEGG R04355; MetaNetX MNXR100912

20. Acetyl-CoA ACP transacylase, EC 2.3.1.180, 2.3.1.85, 2.3.1.86, 2.3.1.179, 2.3.1.-, 2.3.1.38, 2.3.1.41
   Acetyl-CoA + Acyl carrier protein <-> Acetyl-ACP + CoA  (cytoplasm)
   Genes: G_CUK11713__46__1 or G_CUK11740__46__1 or G_CUJ93143__46__1
   KEGG R01624; MetaNetX MNXR95376

21. Malonyl-ACP decarboxylase, EC 4.1.1.87
   H+ + Malonyl-[acyl-carrier protein] -> Acetyl-ACP + CO2  (cytoplasm)
   Genes: G_CUK11713__46__1
   KEGG R09482; MetaNetX MNXR101327

22. Beta-ketoacyl-ACP synthase (2), EC 2.3.1.180
   H+ + Acetyl-CoA + Malonyl-[acyl-carrier protein] -> Acetoacetyl-ACP + CoA + CO2  (cytoplasm)
   Genes: G_CUK11740__46__1
   KEGG R10707; MetaNetX MNXR100913

23. Acetyl-CoA C-acyltransferase (tetradecanoyl-CoA) (r), EC 2.3.1.9, 2.3.1.16, 2.3.1.155
   Acetyl-CoA + Tetradecanoyl-CoA (n-C14:0CoA) <-> 3-Oxohexadecanoyl-CoA + CoA  (cytoplasm)
   Genes: G_CUJ98499__46__1 or G_CUK17279__46__1 or G_CUJ87199__46__1 or G_CUJ82806__46__1 or G_CUJ82762__46__1 or G_CUJ81177__46__1 or G_CUJ81161__46__1 or G_CUK21786__46__1 or G_CUJ84125__46__1
   Rhea 18163, 18164; KEGG R03991; MetaNetX MNXR95203

24. 3-hydroxyacyl-CoA dehydrogenase (3-oxohexadecanoyl-CoA), EC 1.1.1.35, 1.1.1.211
   3-Oxohexadecanoyl-CoA + H+ + NADH <-> NAD+ + (S)-3-Hydroxyhexadecanoyl-CoA  (cytoplasm)
   Genes: G_CUK15892__46__1 or G_CUK17027__46__1 or G_CUJ87207__46__1 or G_CUJ87207__46__1 or G_CUJ81165__46__1 or G_CUK21578__46__1
   Rhea 31161, 31160; KEGG R04737; MetaNetX MNXR100548

25. 3-hydroxyacyl-CoA dehydratase (3-hydroxyhexadecanoyl-CoA), EC 4.2.1.17, 4.2.1.74
   (S)-3-Hydroxyhexadecanoyl-CoA <-> H2O + Trans-Hexadec-2-enoyl-CoA  (cytoplasm)
   Genes: G_CUJ81173__46__1
   Rhea 31163, 31166; KEGG R04738; MetaNetX MNXR97892

26. Acyl-CoA dehydrogenase (hexadecanoyl-CoA), EC 1.3.99.3, 1.3.8.9, 1.3.99.-, 1.3.3.6, 1.3.8.8, 1.3.8.7
   Palmitoyl-CoA (n-C16:0CoA) + FAD <-> FADH2 + Trans-Hexadec-2-enoyl-CoA  (cytoplasm)
   Genes: G_CUK13949__46__1 or G_CUJ87192__46__1 or G_CUK21781__46__1
   Rhea 43449, 30748; KEGG R01279; MetaNetX MNXR95301

27. 3-cis-2-trans-enoyl-CoA isomerase, EC 5.3.3.8
   Hexadecenoyl-CoA (n-C16:1CoA) <-> Trans-Hexadec-2-enoyl-CoA  (cytoplasm)
   Genes: G_CUJ81173__46__1
   MetaNetX MNXR96941

28. Acetyl-CoA C-acyltransferase (butanoyl-CoA) (r), EC 2.3.1.9, 2.3.1.16
   Acetyl-CoA + Butanoyl-CoA <-> 3-Oxohexanoyl-CoA + CoA  (cytoplasm)
   Genes: G_CUJ98499__46__1 or G_CUK17279__46__1 or G_CUJ87199__46__1 or G_CUJ82806__46__1 or G_CUJ82762__46__1 or G_CUJ81177__46__1 or G_CUJ81161__46__1 or G_CUK21786__46__1 or G_CUJ84125__46__1
   Rhea 31114, 31113; KEGG R01177; MetaNetX MNXR95196

29. 3-hydroxyacyl-CoA dehydrogenase (3-oxohexanoyl-CoA), EC 1.1.1.35, 1.1.1.211
   H+ + 3-Oxohexanoyl-CoA + NADH <-> NAD+ + (S)-3-Hydroxyhexanoyl-CoA  (cytoplasm)
   Genes: G_CUK15892__46__1 or G_CUK17027__46__1 or G_CUJ81165__46__1 or G_CUK21578__46__1
   Rhea 31145, 31144; KEGG R04748; MetaNetX MNXR100543

30. Acetyl-CoA C-acyltransferase (hexanoyl-CoA) (r), EC 2.3.1.9
   Acetyl-CoA + Hexanoyl-CoA (n-C6:0CoA) <-> 3-Oxooctanoyl-CoA + CoA  (cytoplasm)
   Genes: G_CUJ84125__46__1
   MetaNetX MNXR95197

31. 3-hydroxyacyl-CoA dehydrogenase (3-oxooctanoyl-CoA), EC 1.1.1.35, 1.1.1.211
   H+ + 3-Oxooctanoyl-CoA + NADH <-> NAD+ + (S)-3-Hydroxyoctanoyl-CoA  (cytoplasm)
   Genes: G_CUK15892__46__1 or G_CUK17027__46__1 or G_CUJ87207__46__1 or G_CUJ81173__46__1 or G_CUJ81165__46__1 or G_CUK21578__46__1
   Rhea 31196, 31198; KEGG R04745; MetaNetX MNXR100544

32. Acetyl-CoA C-acyltransferase (octanoyl-CoA) (r), EC 2.3.1.9, 2.3.1.16
   Acetyl-CoA + Octanoyl-CoA (n-C8:0CoA) <-> 3-Oxodecanoyl-CoA + CoA  (cytoplasm)
   Genes: G_CUJ98499__46__1 or G_CUK17279__46__1 or G_CUJ87199__46__1 or G_CUJ82806__46__1 or G_CUJ82762__46__1 or G_CUJ81177__46__1 or G_CUJ81161__46__1 or G_CUK21786__46__1 or G_CUJ84125__46__1
   Rhea 31087, 31089; KEGG R03778; MetaNetX MNXR95198

33. 3-hydroxyacyl-CoA dehydrogenase (3-oxodecanoyl-CoA), EC 1.1.1.35, 1.1.1.211
   H+ + 3-Oxodecanoyl-CoA + NADH <-> NAD+ + (S)-3-Hydroxydecanoyl-CoA  (cytoplasm)
   Genes: G_CUK15892__46__1 or G_CUK17027__46__1 or G_CUJ87207__46__1 or G_CUJ87207__46__1 or G_CUJ81165__46__1 or G_CUK21578__46__1
   Rhea 31190, 31187; KEGG R04743; MetaNetX MNXR100545

34. Acetyl-CoA C-acyltransferase (decanoyl-CoA) (r), EC 2.3.1.9
   Acetyl-CoA + Decanoyl-CoA (n-C10:0CoA) <-> 3-Oxododecanoyl-CoA + CoA  (cytoplasm)
   Genes: G_CUJ84125__46__1
   MetaNetX MNXR95199

35. 3-hydroxyacyl-CoA dehydrogenase (3-oxododecanoyl-CoA), EC 1.1.1.35, 1.1.1.211
   H+ + 3-Oxododecanoyl-CoA + NADH <-> NAD+ + (S)-3-Hydroxydodecanoyl-CoA  (cytoplasm)
   Genes: G_CUK15892__46__1 or G_CUK17027__46__1 or G_CUJ87207__46__1 or G_CUJ87207__46__1 or G_CUJ81165__46__1 or G_CUK21578__46__1
   Rhea 31182, 31181; KEGG R04741; MetaNetX MNXR100546

36. Acetyl-CoA C-acyltransferase (dodecanoyl-CoA) (r), EC 2.3.1.9, 2.3.1.16
   Acetyl-CoA + Dodecanoyl-CoA (n-C12:0CoA) <-> 3-Oxotetradecanoyl-CoA + CoA  (cytoplasm)
   Genes: G_CUJ98499__46__1 or G_CUK17279__46__1 or G_CUJ87199__46__1 or G_CUJ82806__46__1 or G_CUJ82762__46__1 or G_CUJ81177__46__1 or G_CUJ81161__46__1 or G_CUK21786__46__1 or G_CUJ84125__46__1
   Rhea 31093, 31094; KEGG R03858; MetaNetX MNXR95201

37. 3-hydroxyacyl-CoA dehydrogenase (3-oxotetradecanoyl-CoA), EC 1.1.1.35, 1.1.1.211
   H+ + 3-Oxotetradecanoyl-CoA + NADH <-> NAD+ + (S)-3-Hydroxytetradecanoyl-CoA  (cytoplasm)
   Genes: G_CUK15892__46__1 or G_CUK17027__46__1 or G_CUJ87207__46__1 or G_CUJ87207__46__1 or G_CUJ81165__46__1 or G_CUK21578__46__1
   Rhea 31169, 31167; KEGG R04739; MetaNetX MNXR100547

38. Acetyl-CoA C-acetyltransferase, EC 2.3.1.9
   2 Acetyl-CoA <-> Acetoacetyl-CoA + CoA  (cytoplasm)
   Genes: G_CUJ84125__46__1
   Rhea 21038, 21037; KEGG R00238; MetaNetX MNXR95194

39. 3-hydroxyacyl-CoA dehydrogenase (acetoacetyl-CoA), EC 1.1.1.35
   H+ + Acetoacetyl-CoA + NADH <-> (S)-3-Hydroxybutanoyl-CoA + NAD+  (cytoplasm)
   Genes: G_CUK15892__46__1 or G_CUK17027__46__1 or G_CUJ81165__46__1 or G_CUK21578__46__1 or G_CUJ87207__46__1 or G_CUJ84023__46__1 or G_CUJ81173__46__1
   Rhea 30801, 30802; KEGG R01975; MetaNetX MNXR100541

40. 3-hydroxyacyl-CoA dehydratase (3-hydroxybutanoyl-CoA), EC 4.2.1.150, 4.2.1.17, 4.2.1.55
   (S)-3-Hydroxybutanoyl-CoA <-> H2O + Crotonoyl-CoA  (cytoplasm)
   Genes: G_CUK15938__46__1 or G_CUK15929__46__1 or G_CUK15929__46__1 or G_CUK22624__46__1 or G_CUK22624__46__1 or G_CUK22624__46__1 or G_CUK17115__46__1 or G_CUK17115__46__1 or G_CUJ87207__46__1 or G_CUJ85875__46__1 or G_CUJ85875__46__1 or G_CUJ81173__46__1 or G_CUJ81165__46__1 or G_CUJ81109__46__1 or G_CUJ90438__46__1
   Rhea 26559, 26558; KEGG R03026; MetaNetX MNXR97883

41. Acyl-CoA dehydrogenase (butanoyl-CoA)
   FADH2 + Crotonoyl-CoA -> Butanoyl-CoA + FAD  (cytoplasm)
   Genes: G_CUK04115__46__1

42. Acyl-CoA dehydrogenase (butanoyl-CoA), EC 1.3.99.3, 1.3.8.1, 1.3.99.-, 1.3.3.6, 1.3.8.7
   Butanoyl-CoA + FAD -> FADH2 + Crotonoyl-CoA  (cytoplasm)
   Genes: G_CUK04115__46__1
   Rhea 24006, 30733; KEGG R01175; MetaNetX MNXR95302

43. Acetyl-CoA:oxalate CoA-transferase
   Acetyl-CoA + Oxalate <-> Acetate + Oxalyl-CoA  (cytoplasm)
   Genes: G_CUK15898__46__1

Subsystem: Membrane Lipid Metabolism